# Metabolic pathways - Comamonas aquatica (part 1 of 7)
KEGG pathway caqt01100
Organism: Comamonas aquatica (Prokaryotes > Bacteria > Betaproteobacteria > Comamonas)
Projected from a reference pathway through KEGG orthologs, so not all of it need apply to this organism.
Class: Pathway map

## Fatty acid biosynthesis, elongation (module M00083, complete in this genome)
Step 1: Acetyl-[acyl-carrier protein] + Malonyl-[acyl-carrier protein] <=> Acetoacetyl-[acp]. Acetyl-[acyl-carrier protein] + Malonyl-[acyl-carrier protein] <=> Acetoacetyl-[acp] + CO2 + Acyl-carrier protein (R04355, EC 2.3.1.179, 2.3.1.41). Catalysed by 3-oxoacyl-[acyl-carrier-protein] synthase I: fabB (KAQ61_13755); 3-oxoacyl-[acyl-carrier-protein] synthase II: fabF (KAQ61_01945).
Step 2: Acetoacetyl-[acp] <=> (3R)-3-Hydroxybutanoyl-[acyl-carrier protein]. (3R)-3-Hydroxybutanoyl-[acyl-carrier protein] + NADP+ <=> Acetoacetyl-[acp] + NADPH + H+ (R04533, EC 1.1.1.100). Catalysed by 3-oxoacyl-[acyl-carrier protein] reductase: KAQ61_01300, fabG (KAQ61_01935), KAQ61_08305, KAQ61_08315, KAQ61_08320, KAQ61_08395, KAQ61_18295.
Step 3: (3R)-3-Hydroxybutanoyl-[acyl-carrier protein] <=> But-2-enoyl-[acyl-carrier protein]. (3R)-3-Hydroxybutanoyl-[acyl-carrier protein] <=> But-2-enoyl-[acyl-carrier protein] + H2O (R04428, EC 4.2.1.59). Catalysed by 3-hydroxyacyl-[acyl-carrier protein] dehydratase / trans-2-decenoyl-[acyl-carrier protein] isomerase: fabA (KAQ61_13760); 3-hydroxyacyl-[acyl-carrier-protein] dehydratase: fabZ (KAQ61_03990).
Step 4: But-2-enoyl-[acyl-carrier protein] <=> Butyryl-[acp]. Butyryl-[acp] + NAD+ <=> But-2-enoyl-[acyl-carrier protein] + NADH + H+ (R04429, EC 1.3.1.9). Catalysed by enoyl-[acyl-carrier protein] reductase I: fabI (KAQ61_09015), fabI (KAQ61_14660). Alternatively: Butyryl-[acp] + NADP+ <=> But-2-enoyl-[acyl-carrier protein] + NADPH + H+ (R04430, EC 1.3.1.10). Catalysed by enoyl-[acyl-carrier protein] reductase I: fabI.
Step 5: Butyryl-[acp] + Malonyl-[acyl-carrier protein] <=> 3-Oxohexanoyl-[acp]. Butyryl-[acp] + Malonyl-[acyl-carrier protein] <=> 3-Oxohexanoyl-[acp] + CO2 + Acyl-carrier protein (R04952, EC 2.3.1.179, 2.3.1.41). Catalysed by 3-oxoacyl-[acyl-carrier-protein] synthase I: fabB; 3-oxoacyl-[acyl-carrier-protein] synthase II: fabF.
Step 6: 3-Oxohexanoyl-[acp] <=> (3R)-3-Hydroxyhexanoyl-[acyl-carrier protein]. (3R)-3-Hydroxyhexanoyl-[acyl-carrier protein] + NADP+ <=> 3-Oxohexanoyl-[acp] + NADPH + H+ (R04953, EC 1.1.1.100). Catalysed by 3-oxoacyl-[acyl-carrier protein] reductase: KAQ61_01300, fabG, KAQ61_08305, KAQ61_08315, KAQ61_08320, KAQ61_08395, KAQ61_18295.
Step 7: (3R)-3-Hydroxyhexanoyl-[acyl-carrier protein] <=> trans-Hex-2-enoyl-[acp]. (3R)-3-Hydroxyhexanoyl-[acyl-carrier protein] <=> trans-Hex-2-enoyl-[acp] + H2O (R04954, EC 4.2.1.59). Catalysed by 3-hydroxyacyl-[acyl-carrier protein] dehydratase / trans-2-decenoyl-[acyl-carrier protein] isomerase: fabA; 3-hydroxyacyl-[acyl-carrier-protein] dehydratase: fabZ.
Step 8: trans-Hex-2-enoyl-[acp] <=> Hexanoyl-[acp]. Hexanoyl-[acp] + NAD+ <=> trans-Hex-2-enoyl-[acp] + NADH + H+ (R04955, EC 1.3.1.9). Catalysed by enoyl-[acyl-carrier protein] reductase I: fabI. Alternatively: Hexanoyl-[acp] + NADP+ <=> trans-Hex-2-enoyl-[acp] + NADPH + H+ (R04956, EC 1.3.1.10). Catalysed by enoyl-[acyl-carrier protein] reductase I: fabI.
Step 9: Hexanoyl-[acp] + Malonyl-[acyl-carrier protein] <=> 3-Oxooctanoyl-[acp]. Hexanoyl-[acp] + Malonyl-[acyl-carrier protein] <=> 3-Oxooctanoyl-[acp] + CO2 + Acyl-carrier protein (R04957, EC 2.3.1.179, 2.3.1.41). Catalysed by 3-oxoacyl-[acyl-carrier-protein] synthase I: fabB; 3-oxoacyl-[acyl-carrier-protein] synthase II: fabF.
Step 10: 3-Oxooctanoyl-[acp] <=> (3R)-3-Hydroxyoctanoyl-[acyl-carrier protein]. (3R)-3-Hydroxyoctanoyl-[acyl-carrier protein] + NADP+ <=> 3-Oxooctanoyl-[acp] + NADPH + H+ (R04536, EC 1.1.1.100). Catalysed by 3-oxoacyl-[acyl-carrier protein] reductase: KAQ61_01300, fabG, KAQ61_08305, KAQ61_08315, KAQ61_08320, KAQ61_08395, KAQ61_18295.
Step 11: (3R)-3-Hydroxyoctanoyl-[acyl-carrier protein] <=> trans-Oct-2-enoyl-[acp]. (3R)-3-Hydroxyoctanoyl-[acyl-carrier protein] <=> trans-Oct-2-enoyl-[acp] + H2O (R04537, EC 4.2.1.59). Catalysed by 3-hydroxyacyl-[acyl-carrier protein] dehydratase / trans-2-decenoyl-[acyl-carrier protein] isomerase: fabA; 3-hydroxyacyl-[acyl-carrier-protein] dehydratase: fabZ.
Step 12: trans-Oct-2-enoyl-[acp] <=> Octanoyl-[acp]. Octanoyl-[acp] + NAD+ <=> trans-Oct-2-enoyl-[acp] + NADH + H+ (R04958, EC 1.3.1.9). Catalysed by enoyl-[acyl-carrier protein] reductase I: fabI. Alternatively: Octanoyl-[acp] + NADP+ <=> trans-Oct-2-enoyl-[acp] + NADPH + H+ (R04959, EC 1.3.1.10). Catalysed by enoyl-[acyl-carrier protein] reductase I: fabI.
Step 13: Octanoyl-[acp] + Malonyl-[acyl-carrier protein] <=> 3-Oxodecanoyl-[acp]. Octanoyl-[acp] + Malonyl-[acyl-carrier protein] <=> 3-Oxodecanoyl-[acp] + CO2 + Acyl-carrier protein (R04960, EC 2.3.1.179, 2.3.1.41). Catalysed by 3-oxoacyl-[acyl-carrier-protein] synthase I: fabB; 3-oxoacyl-[acyl-carrier-protein] synthase II: fabF.
Step 14: 3-Oxodecanoyl-[acp] <=> (3R)-3-Hydroxydecanoyl-[acyl-carrier protein]. (3R)-3-Hydroxydecanoyl-[acyl-carrier protein] + NADP+ <=> 3-Oxodecanoyl-[acp] + NADPH (R04534, EC 1.1.1.100). Catalysed by 3-oxoacyl-[acyl-carrier protein] reductase: KAQ61_01300, fabG, KAQ61_08305, KAQ61_08315, KAQ61_08320, KAQ61_08395, KAQ61_18295.
Step 15: (3R)-3-Hydroxydecanoyl-[acyl-carrier protein] <=> trans-Dec-2-enoyl-[acp]. (3R)-3-Hydroxydecanoyl-[acyl-carrier protein] <=> trans-Dec-2-enoyl-[acp] + H2O (R04535, EC 4.2.1.59). Catalysed by 3-hydroxyacyl-[acyl-carrier protein] dehydratase / trans-2-decenoyl-[acyl-carrier protein] isomerase: fabA; 3-hydroxyacyl-[acyl-carrier-protein] dehydratase: fabZ.
Step 16: trans-Dec-2-enoyl-[acp] <=> Decanoyl-[acp]. Decanoyl-[acp] + NAD+ <=> trans-Dec-2-enoyl-[acp] + NADH + H+ (R04961, EC 1.3.1.9). Catalysed by enoyl-[acyl-carrier protein] reductase I: fabI. Alternatively: Decanoyl-[acp] + NADP+ <=> trans-Dec-2-enoyl-[acp] + NADPH + H+ (R04962, EC 1.3.1.10). Catalysed by enoyl-[acyl-carrier protein] reductase I: fabI.
Step 17: Decanoyl-[acp] + Malonyl-[acyl-carrier protein] <=> 3-Oxododecanoyl-[acp]. Decanoyl-[acp] + Malonyl-[acyl-carrier protein] <=> 3-Oxododecanoyl-[acp] + CO2 + Acyl-carrier protein (R04963, EC 2.3.1.179, 2.3.1.41). Catalysed by 3-oxoacyl-[acyl-carrier-protein] synthase I: fabB; 3-oxoacyl-[acyl-carrier-protein] synthase II: fabF.
Step 18: 3-Oxododecanoyl-[acp] <=> (3R)-3-Hydroxydodecanoyl-[acyl-carrier protein]. (3R)-3-Hydroxydodecanoyl-[acyl-carrier protein] + NADP+ <=> 3-Oxododecanoyl-[acp] + NADPH + H+ (R04964, EC 1.1.1.100). Catalysed by 3-oxoacyl-[acyl-carrier protein] reductase: KAQ61_01300, fabG, KAQ61_08305, KAQ61_08315, KAQ61_08320, KAQ61_08395, KAQ61_18295.
Step 19: (3R)-3-Hydroxydodecanoyl-[acyl-carrier protein] <=> trans-Dodec-2-enoyl-[acp]. (3R)-3-Hydroxydodecanoyl-[acyl-carrier protein] <=> trans-Dodec-2-enoyl-[acp] + H2O (R04965, EC 4.2.1.59). Catalysed by 3-hydroxyacyl-[acyl-carrier protein] dehydratase / trans-2-decenoyl-[acyl-carrier protein] isomerase: fabA; 3-hydroxyacyl-[acyl-carrier-protein] dehydratase: fabZ.
Step 20: trans-Dodec-2-enoyl-[acp] <=> Dodecanoyl-[acyl-carrier protein]. Dodecanoyl-[acyl-carrier protein] + NAD+ <=> trans-Dodec-2-enoyl-[acp] + NADH + H+ (R04724, EC 1.3.1.9). Catalysed by enoyl-[acyl-carrier protein] reductase I: fabI. Alternatively: Dodecanoyl-[acyl-carrier protein] + NADP+ <=> trans-Dodec-2-enoyl-[acp] + NADPH + H+ (R04725, EC 1.3.1.10). Catalysed by enoyl-[acyl-carrier protein] reductase I: fabI.
Step 21: Dodecanoyl-[acyl-carrier protein] + Malonyl-[acyl-carrier protein] <=> 3-Oxotetradecanoyl-[acp]. Dodecanoyl-[acyl-carrier protein] + Malonyl-[acyl-carrier protein] <=> 3-Oxotetradecanoyl-[acp] + CO2 + Acyl-carrier protein (R04726, EC 2.3.1.179, 2.3.1.41). Catalysed by 3-oxoacyl-[acyl-carrier-protein] synthase I: fabB; 3-oxoacyl-[acyl-carrier-protein] synthase II: fabF.
Step 22: 3-Oxotetradecanoyl-[acp] <=> (3R)-3-Hydroxytetradecanoyl-[acyl-carrier protein]. (3R)-3-Hydroxytetradecanoyl-[acyl-carrier protein] + NADP+ <=> 3-Oxotetradecanoyl-[acp] + NADPH + H+ (R04566, EC 1.1.1.100). Catalysed by 3-oxoacyl-[acyl-carrier protein] reductase: KAQ61_01300, fabG, KAQ61_08305, KAQ61_08315, KAQ61_08320, KAQ61_08395, KAQ61_18295.
Step 23: (3R)-3-Hydroxytetradecanoyl-[acyl-carrier protein] <=> trans-Tetradec-2-enoyl-[acp]. (3R)-3-Hydroxytetradecanoyl-[acyl-carrier protein] <=> trans-Tetradec-2-enoyl-[acp] + H2O (R04568, EC 4.2.1.59). Catalysed by 3-hydroxyacyl-[acyl-carrier protein] dehydratase / trans-2-decenoyl-[acyl-carrier protein] isomerase: fabA; 3-hydroxyacyl-[acyl-carrier-protein] dehydratase: fabZ.
Step 24: trans-Tetradec-2-enoyl-[acp] <=> Tetradecanoyl-[acp]. Tetradecanoyl-[acp] + NAD+ <=> trans-Tetradec-2-enoyl-[acp] + NADH + H+ (R04966, EC 1.3.1.9). Catalysed by enoyl-[acyl-carrier protein] reductase I: fabI. Alternatively: Tetradecanoyl-[acp] + NADP+ <=> trans-Tetradec-2-enoyl-[acp] + NADPH + H+ (R04967, EC 1.3.1.10). Catalysed by enoyl-[acyl-carrier protein] reductase I: fabI.
Step 25: Tetradecanoyl-[acp] + Malonyl-[acyl-carrier protein] <=> 3-Oxohexadecanoyl-[acp]. Tetradecanoyl-[acp] + Malonyl-[acyl-carrier protein] <=> 3-Oxohexadecanoyl-[acp] + CO2 + Acyl-carrier protein (R04968, EC 2.3.1.179, 2.3.1.41). Catalysed by 3-oxoacyl-[acyl-carrier-protein] synthase I: fabB; 3-oxoacyl-[acyl-carrier-protein] synthase II: fabF.
Step 26: 3-Oxohexadecanoyl-[acp] <=> (3R)-3-Hydroxypalmitoyl-[acyl-carrier protein]. (3R)-3-Hydroxypalmitoyl-[acyl-carrier protein] + NADP+ <=> 3-Oxohexadecanoyl-[acp] + NADPH + H+ (R04543, EC 1.1.1.100). Catalysed by 3-oxoacyl-[acyl-carrier protein] reductase: KAQ61_01300, fabG, KAQ61_08305, KAQ61_08315, KAQ61_08320, KAQ61_08395, KAQ61_18295.
Step 27: (3R)-3-Hydroxypalmitoyl-[acyl-carrier protein] <=> trans-Hexadec-2-enoyl-[acp]. (3R)-3-Hydroxypalmitoyl-[acyl-carrier protein] <=> trans-Hexadec-2-enoyl-[acp] + H2O (R04544, EC 4.2.1.59). Catalysed by 3-hydroxyacyl-[acyl-carrier protein] dehydratase / trans-2-decenoyl-[acyl-carrier protein] isomerase: fabA; 3-hydroxyacyl-[acyl-carrier-protein] dehydratase: fabZ.
Step 28: trans-Hexadec-2-enoyl-[acp] <=> Hexadecanoyl-[acp]. Hexadecanoyl-[acp] + NAD+ <=> trans-Hexadec-2-enoyl-[acp] + NADH + H+ (R04969, EC 1.3.1.9). Catalysed by enoyl-[acyl-carrier protein] reductase I: fabI. Alternatively: Hexadecanoyl-[acp] + NADP+ <=> trans-Hexadec-2-enoyl-[acp] + NADPH + H+ (R04970, EC 1.3.1.10). Catalysed by enoyl-[acyl-carrier protein] reductase I: fabI.

## beta-Oxidation (module M00087, complete in this genome)
Step 1: Palmitoyl-CoA <=> trans-Hexadec-2-enoyl-CoA. Palmitoyl-CoA + FAD <=> trans-Hexadec-2-enoyl-CoA + FADH2 (R01279, EC 1.3.8.7). Catalysed by acyl-CoA dehydrogenase: KAQ61_09665, KAQ61_17035.
Step 2: trans-Hexadec-2-enoyl-CoA <=> (S)-3-Hydroxyhexadecanoyl-CoA. (S)-3-Hydroxyhexadecanoyl-CoA <=> trans-Hexadec-2-enoyl-CoA + H2O (R04738, EC 4.2.1.17). Catalysed by enoyl-CoA hydratase: KAQ61_13165.
Step 3: (S)-3-Hydroxyhexadecanoyl-CoA <=> 3-Oxopalmitoyl-CoA. (S)-3-Hydroxyhexadecanoyl-CoA + NAD+ <=> 3-Oxopalmitoyl-CoA + NADH + H+ (R04737, EC 1.1.1.35). Catalysed by 3-hydroxyacyl-CoA dehydrogenase: KAQ61_09600, KAQ61_13460, KAQ61_13595.
Step 4: 3-Oxopalmitoyl-CoA <=> Tetradecanoyl-CoA + Acetyl-CoA. Tetradecanoyl-CoA + Acetyl-CoA <=> CoA + 3-Oxopalmitoyl-CoA (R03991, EC 2.3.1.16). Catalysed by acetyl-CoA acyltransferase: KAQ61_13590.
Step 5: Tetradecanoyl-CoA <=> trans-Tetradec-2-enoyl-CoA. Tetradecanoyl-CoA + FAD <=> trans-Tetradec-2-enoyl-CoA + FADH2 (R03990, EC 1.3.8.7). Catalysed by acyl-CoA dehydrogenase: KAQ61_09665, KAQ61_17035.
Step 6: trans-Tetradec-2-enoyl-CoA <=> (S)-3-Hydroxytetradecanoyl-CoA. (S)-3-Hydroxytetradecanoyl-CoA <=> trans-Tetradec-2-enoyl-CoA + H2O (R04740, EC 4.2.1.17). Catalysed by enoyl-CoA hydratase: KAQ61_13165.
Step 7: (S)-3-Hydroxytetradecanoyl-CoA <=> 3-Oxotetradecanoyl-CoA. (S)-3-Hydroxytetradecanoyl-CoA + NAD+ <=> 3-Oxotetradecanoyl-CoA + NADH (R04739, EC 1.1.1.35). Catalysed by 3-hydroxyacyl-CoA dehydrogenase: KAQ61_09600, KAQ61_13460, KAQ61_13595.
Step 8: 3-Oxotetradecanoyl-CoA <=> Lauroyl-CoA + Acetyl-CoA. Lauroyl-CoA + Acetyl-CoA <=> CoA + 3-Oxotetradecanoyl-CoA (R03858, EC 2.3.1.16). Catalysed by acetyl-CoA acyltransferase: KAQ61_13590.
Step 9: Lauroyl-CoA <=> 2-trans-Dodecenoyl-CoA. Lauroyl-CoA + FAD <=> 2-trans-Dodecenoyl-CoA + FADH2 (R03857, EC 1.3.8.7). Catalysed by acyl-CoA dehydrogenase: KAQ61_09665, KAQ61_17035.
Step 10: 2-trans-Dodecenoyl-CoA <=> (S)-3-Hydroxydodecanoyl-CoA. (S)-3-Hydroxydodecanoyl-CoA <=> 2-trans-Dodecenoyl-CoA + H2O (R04170, EC 4.2.1.17). Catalysed by enoyl-CoA hydratase: KAQ61_13165.
Step 11: (S)-3-Hydroxydodecanoyl-CoA <=> 3-Oxododecanoyl-CoA. (S)-3-Hydroxydodecanoyl-CoA + NAD+ <=> 3-Oxododecanoyl-CoA + NADH + H+ (R04741, EC 1.1.1.35). Catalysed by 3-hydroxyacyl-CoA dehydrogenase: KAQ61_09600, KAQ61_13460, KAQ61_13595.
Step 12: 3-Oxododecanoyl-CoA <=> Decanoyl-CoA + Acetyl-CoA. Decanoyl-CoA + Acetyl-CoA <=> CoA + 3-Oxododecanoyl-CoA (R04742, EC 2.3.1.16). Catalysed by acetyl-CoA acyltransferase: KAQ61_13590.
Step 13: Decanoyl-CoA <=> trans-Dec-2-enoyl-CoA. Decanoyl-CoA + FAD <=> trans-Dec-2-enoyl-CoA + FADH2 (R04754, EC 1.3.8.7). Catalysed by acyl-CoA dehydrogenase: KAQ61_09665, KAQ61_17035.
Step 14: trans-Dec-2-enoyl-CoA <=> (S)-Hydroxydecanoyl-CoA. (S)-Hydroxydecanoyl-CoA <=> trans-Dec-2-enoyl-CoA + H2O (R04744, EC 4.2.1.17). Catalysed by enoyl-CoA hydratase: KAQ61_13165.
Step 15: (S)-Hydroxydecanoyl-CoA <=> 3-Oxodecanoyl-CoA. (S)-Hydroxydecanoyl-CoA + NAD+ <=> 3-Oxodecanoyl-CoA + NADH + H+ (R04743, EC 1.1.1.35). Catalysed by 3-hydroxyacyl-CoA dehydrogenase: KAQ61_09600, KAQ61_13460, KAQ61_13595.
Step 16: 3-Oxodecanoyl-CoA <=> Octanoyl-CoA + Acetyl-CoA. Octanoyl-CoA + Acetyl-CoA <=> CoA + 3-Oxodecanoyl-CoA (R03778, EC 2.3.1.16). Catalysed by acetyl-CoA acyltransferase: KAQ61_13590.
Step 17: Octanoyl-CoA <=> trans-Oct-2-enoyl-CoA. Octanoyl-CoA + FAD <=> trans-Oct-2-enoyl-CoA + FADH2 (R03777, EC 1.3.8.7). Catalysed by acyl-CoA dehydrogenase: KAQ61_09665, KAQ61_17035.
Step 18: trans-Oct-2-enoyl-CoA <=> (S)-3-Hydroxyoctanoyl-CoA. (S)-3-Hydroxyoctanoyl-CoA <=> trans-Oct-2-enoyl-CoA + H2O (R04746, EC 4.2.1.17). Catalysed by enoyl-CoA hydratase: KAQ61_13165.
Step 19: (S)-3-Hydroxyoctanoyl-CoA <=> 3-Oxooctanoyl-CoA. (S)-3-Hydroxyoctanoyl-CoA + NAD+ <=> 3-Oxooctanoyl-CoA + NADH + H+ (R04745, EC 1.1.1.35). Catalysed by 3-hydroxyacyl-CoA dehydrogenase: KAQ61_09600, KAQ61_13460, KAQ61_13595.
Step 20: 3-Oxooctanoyl-CoA <=> Hexanoyl-CoA + Acetyl-CoA. Hexanoyl-CoA + Acetyl-CoA <=> CoA + 3-Oxooctanoyl-CoA (R04747, EC 2.3.1.16). Catalysed by acetyl-CoA acyltransferase: KAQ61_13590.
Step 21: Hexanoyl-CoA <=> trans-Hex-2-enoyl-CoA. Hexanoyl-CoA + FAD <=> trans-Hex-2-enoyl-CoA + FADH2 (R04751, EC 1.3.8.1, 1.3.8.7). Catalysed by butyryl-CoA dehydrogenase: KAQ61_00315; acyl-CoA dehydrogenase: KAQ61_09665, KAQ61_17035.
Step 22: trans-Hex-2-enoyl-CoA <=> (S)-Hydroxyhexanoyl-CoA. (S)-Hydroxyhexanoyl-CoA <=> trans-Hex-2-enoyl-CoA + H2O (R04749, EC 4.2.1.17). Catalysed by enoyl-CoA hydratase: KAQ61_13165.
Step 23: (S)-Hydroxyhexanoyl-CoA <=> 3-Oxohexanoyl-CoA. (S)-Hydroxyhexanoyl-CoA + NAD+ <=> 3-Oxohexanoyl-CoA + NADH + H+ (R04748, EC 1.1.1.35). Catalysed by 3-hydroxyacyl-CoA dehydrogenase: KAQ61_09600, KAQ61_13460, KAQ61_13595.
Step 24: 3-Oxohexanoyl-CoA <=> Butanoyl-CoA + Acetyl-CoA. Acetyl-CoA + Butanoyl-CoA <=> CoA + 3-Oxohexanoyl-CoA (R01177, EC 2.3.1.16, 2.3.1.9). Catalysed by acetyl-CoA C-acetyltransferase: KAQ61_00295, KAQ61_06710, KAQ61_09595, KAQ61_13455, KAQ61_16730; acetyl-CoA acyltransferase: KAQ61_13590.
Step 25: Butanoyl-CoA <=> Crotonoyl-CoA. Butanoyl-CoA + FAD <=> FADH2 + Crotonoyl-CoA (R01175, EC 1.3.8.1, 1.3.8.7). Catalysed by butyryl-CoA dehydrogenase: KAQ61_00315; acyl-CoA dehydrogenase: KAQ61_09665, KAQ61_17035.
Step 26: Crotonoyl-CoA <=> (S)-3-Hydroxybutanoyl-CoA. (S)-3-Hydroxybutanoyl-CoA <=> Crotonoyl-CoA + H2O (R03026, EC 4.2.1.17). Catalysed by enoyl-CoA hydratase: KAQ61_13165.
Step 27: (S)-3-Hydroxybutanoyl-CoA <=> Acetoacetyl-CoA. (S)-3-Hydroxybutanoyl-CoA + NAD+ <=> Acetoacetyl-CoA + NADH + H+ (R01975, EC 1.1.1.35). Catalysed by 3-hydroxyacyl-CoA dehydrogenase: KAQ61_09600, KAQ61_13460, KAQ61_13595.
Step 28: Acetoacetyl-CoA <=> Acetyl-CoA. 2 Acetyl-CoA <=> CoA + Acetoacetyl-CoA (R00238, EC 2.3.1.16, 2.3.1.9). Catalysed by acetyl-CoA C-acetyltransferase: KAQ61_00295, KAQ61_06710, KAQ61_09595, KAQ61_13455, KAQ61_16730; acetyl-CoA acyltransferase: KAQ61_13590.

## Citrate cycle (TCA cycle, Krebs cycle) (module M00009, complete in this genome)
Step 1: Acetyl-CoA + Oxaloacetate <=> Citrate. Citrate + CoA <=> Acetyl-CoA + H2O + Oxaloacetate (R00351, EC 2.3.3.1). Catalysed by citrate synthase: KAQ61_03575.
Step 2: Citrate <=> Isocitrate. Citrate <=> cis-Aconitate + H2O (R01325, EC 4.2.1.3). Catalysed by aconitate hydratase 2 / 2-methylisocitrate dehydratase: acnB (KAQ61_03630). Then: Isocitrate <=> cis-Aconitate + H2O (R01900, EC 4.2.1.3). Catalysed by aconitate hydratase 2 / 2-methylisocitrate dehydratase: acnB. Alternatively: Citrate <=> Isocitrate (R01324, EC 4.2.1.3). Catalysed by aconitate hydratase 2 / 2-methylisocitrate dehydratase: acnB.
Step 3: Isocitrate <=> 2-Oxoglutarate. Isocitrate + NADP+ <=> Oxalosuccinate + NADPH + H+ (R01899, EC 1.1.1.42). Catalysed by isocitrate dehydrogenase: KAQ61_06660, icd (KAQ61_06670). Then: Oxalosuccinate <=> 2-Oxoglutarate + CO2 (R00268, EC 1.1.1.42). Catalysed by isocitrate dehydrogenase: KAQ61_06660, icd. Alternatively: Isocitrate + NADP+ <=> 2-Oxoglutarate + CO2 + NADPH + H+ (R00267, EC 1.1.1.42). Catalysed by isocitrate dehydrogenase: KAQ61_06660, icd.
Step 4: 2-Oxoglutarate + Enzyme N6-(lipoyl)lysine => [Dihydrolipoyllysine-residue succinyltransferase] S-succinyldihydrolipoyllysine. 2-Oxoglutarate + Thiamin diphosphate <=> 3-Carboxy-1-hydroxypropyl-ThPP + CO2 (R00621, EC 1.2.4.2). Catalysed by 2-oxoglutarate dehydrogenase E1 component: KAQ61_07685. Then: 3-Carboxy-1-hydroxypropyl-ThPP + Enzyme N6-(lipoyl)lysine <=> [Dihydrolipoyllysine-residue succinyltransferase] S-succinyldihydrolipoyllysine + Thiamin diphosphate (R03316, EC 1.2.4.2). Catalysed by 2-oxoglutarate dehydrogenase E1 component: KAQ61_07685. Alternatively: 2-Oxoglutarate + Enzyme N6-(lipoyl)lysine <=> [Dihydrolipoyllysine-residue succinyltransferase] S-succinyldihydrolipoyllysine + CO2 (R01700, EC 1.2.4.2). Catalysed by 2-oxoglutarate dehydrogenase E1 component: KAQ61_07685.
Step 5: [Dihydrolipoyllysine-residue succinyltransferase] S-succinyldihydrolipoyllysine => Succinyl-CoA + Enzyme N6-(dihydrolipoyl)lysine. Succinyl-CoA + Enzyme N6-(dihydrolipoyl)lysine <=> CoA + [Dihydrolipoyllysine-residue succinyltransferase] S-succinyldihydrolipoyllysine (R02570, EC 2.3.1.61). Catalysed by 2-oxoglutarate dehydrogenase E2 component (dihydrolipoamide succinyltransferase): odhB (KAQ61_07680).
Step 6: Enzyme N6-(dihydrolipoyl)lysine <=> Enzyme N6-(lipoyl)lysine. Enzyme N6-(dihydrolipoyl)lysine + NAD+ <=> Enzyme N6-(lipoyl)lysine + NADH + H+ (R07618, EC 1.8.1.4). Catalysed by dihydrolipoyl dehydrogenase: lpdA (KAQ61_07575), lpdA (KAQ61_07675), KAQ61_13015.
Step 7: Succinyl-CoA <=> Succinate. ATP + Succinate + CoA <=> ADP + Orthophosphate + Succinyl-CoA (R00405, EC 6.2.1.5). Catalysed by succinyl-CoA synthetase alpha subunit: sucD (KAQ61_16085); succinyl-CoA synthetase beta subunit: sucC (KAQ61_16080). Alternatively: Succinyl-CoA + Acetate <=> Acetyl-CoA + Succinate (R10343, EC 2.8.3.18). Catalysed by succinyl-CoA:acetate CoA-transferase: KAQ61_16850, KAQ61_17120.
Step 8: Succinate <=> Fumarate. Quinone + Succinate <=> Hydroquinone + Fumarate (R02164, EC 1.3.5.1). Catalysed by succinate dehydrogenase flavoprotein subunit: KAQ61_03590; succinate dehydrogenase iron-sulfur subunit: KAQ61_03585; succinate dehydrogenase cytochrome b subunit: sdhC (KAQ61_03600); succinate dehydrogenase membrane anchor subunit: sdhD (KAQ61_03595).
Step 9: Fumarate <=> (S)-Malate. (S)-Malate <=> Fumarate + H2O (R01082, EC 4.2.1.2). Catalysed by fumarate hydratase, class I: KAQ61_04055; fumarate hydratase, class II: fumC (KAQ61_04050).
Step 10: (S)-Malate <=> Oxaloacetate. (S)-Malate + NAD+ <=> Oxaloacetate + NADH + H+ (R00342, EC 1.1.1.37). Catalysed by malate dehydrogenase: KAQ61_03610. Alternatively: (S)-Malate + Quinone <=> Oxaloacetate + Hydroquinone (R00361, EC 1.1.5.4). Catalysed by malate dehydrogenase (quinone): mqo (KAQ61_11230).

## Tetrahydrofolate biosynthesis, GTP => THF (module M00126, complete in this genome)
Step 1: GTP <=> Formamidopyrimidine nucleoside triphosphate. GTP + H2O <=> Formamidopyrimidine nucleoside triphosphate (R00428, EC 3.5.4.16). Catalysed by GTP cyclohydrolase IA: KAQ61_00925.
Step 2: Formamidopyrimidine nucleoside triphosphate <=> 2,5-Diaminopyrimidine nucleoside triphosphate. Formamidopyrimidine nucleoside triphosphate + H2O <=> 2,5-Diaminopyrimidine nucleoside triphosphate + Formate (R05046, EC 3.5.4.16). Catalysed by GTP cyclohydrolase IA: KAQ61_00925.
Step 3: 2,5-Diaminopyrimidine nucleoside triphosphate <=> 2,5-Diamino-6-(5'-triphosphoryl-3',4'-trihydroxy-2'-oxopentyl)-amino-4-oxopyrimidine (R05048, EC 3.5.4.16). Catalysed by GTP cyclohydrolase IA: KAQ61_00925.
Step 4: 2,5-Diamino-6-(5'-triphosphoryl-3',4'-trihydroxy-2'-oxopentyl)-amino-4-oxopyrimidine <=> 7,8-Dihydroneopterin 3'-triphosphate. 7,8-Dihydroneopterin 3'-triphosphate + H2O <=> 2,5-Diamino-6-(5'-triphosphoryl-3',4'-trihydroxy-2'-oxopentyl)-amino-4-oxopyrimidine (R04639, EC 3.5.4.16). Catalysed by GTP cyclohydrolase IA: KAQ61_00925.
Step 5: 7,8-Dihydroneopterin 3'-triphosphate <=> Dihydroneopterin phosphate. 7,8-Dihydroneopterin 3'-triphosphate + H2O <=> Dihydroneopterin phosphate + Diphosphate (R04638, EC 3.6.1.67). Catalysed by dihydroneopterin triphosphate diphosphatase: nudB (KAQ61_00915).
Step 6: Dihydroneopterin phosphate <=> 7,8-Dihydroneopterin. Reaction R04621. No gene is listed for this step.
- Alternative to steps 5-6: 7,8-Dihydroneopterin 3'-triphosphate <=> 7,8-Dihydroneopterin. 7,8-Dihydroneopterin 3'-triphosphate + 3 H2O <=> 7,8-Dihydroneopterin + 3 Orthophosphate (R04620, EC 3.1.3.1). Catalysed by alkaline phosphatase D: KAQ61_02625, KAQ61_18110.
Step 7: 7,8-Dihydroneopterin <=> 6-(Hydroxymethyl)-7,8-dihydropterin. 7,8-Dihydroneopterin <=> Glycolaldehyde + 6-(Hydroxymethyl)-7,8-dihydropterin (R03504, EC 4.1.2.25). Catalysed by 7,8-dihydroneopterin aldolase/epimerase/oxygenase: KAQ61_13870.
Step 8: 6-(Hydroxymethyl)-7,8-dihydropterin <=> 6-Hydroxymethyl-7,8-dihydropterin diphosphate. ATP + 6-(Hydroxymethyl)-7,8-dihydropterin <=> AMP + 6-Hydroxymethyl-7,8-dihydropterin diphosphate (R03503, EC 2.7.6.3). Catalysed by 2-amino-4-hydroxy-6-hydroxymethyldihydropteridine diphosphokinase: folK (KAQ61_11185).
Step 9: From the product of step 7: 6-(Hydroxymethyl)-7,8-dihydropterin <=> Dihydropteroate. 6-(Hydroxymethyl)-7,8-dihydropterin + 4-Aminobenzoate <=> Dihydropteroate + H2O (R03066, EC 2.5.1.15). Catalysed by dihydropteroate synthase: folP (KAQ61_10825).
Step 10: From the product of step 8: 6-Hydroxymethyl-7,8-dihydropterin diphosphate <=> Dihydropteroate. 6-Hydroxymethyl-7,8-dihydropterin diphosphate + 4-Aminobenzoate <=> Diphosphate + Dihydropteroate (R03067, EC 2.5.1.15). Catalysed by dihydropteroate synthase: folP.
Step 11: Dihydropteroate <=> Dihydrofolate. ATP + Dihydropteroate + L-Glutamate <=> ADP + Orthophosphate + Dihydrofolate (R02237, EC 6.3.2.12, 6.3.2.17). Catalysed by dihydrofolate synthase / folylpolyglutamate synthase: folC (KAQ61_04875).
Step 12: Dihydrofolate <=> Tetrahydrofolate. Tetrahydrofolate + NAD+ <=> Dihydrofolate + NADH + H+ (R00936, EC 1.5.1.3). Catalysed by dihydrofolate reductase: KAQ61_03805. Alternatively: Tetrahydrofolate + NADP+ <=> Dihydrofolate + NADPH + H+ (R00939, EC 1.5.1.3). Catalysed by dihydrofolate reductase: KAQ61_03805.

## De novo purine biosynthesis, PRPP + glutamine => IMP (module M00048, complete in this genome)
Step 1: 5-Phospho-alpha-D-ribose 1-diphosphate + L-Glutamine <=> 5-Phosphoribosylamine. 5-Phosphoribosylamine + Diphosphate + L-Glutamate <=> L-Glutamine + 5-Phospho-alpha-D-ribose 1-diphosphate + H2O (R01072, EC 2.4.2.14). Catalysed by amidophosphoribosyltransferase: purF (KAQ61_04890).
Step 2: 5-Phosphoribosylamine <=> 5'-Phosphoribosylglycinamide. ATP + 5-Phosphoribosylamine + Glycine <=> ADP + Orthophosphate + 5'-Phosphoribosylglycinamide (R04144, EC 6.3.4.13). Catalysed by phosphoribosylamine---glycine ligase: purD (KAQ61_06340).
Step 3: 5'-Phosphoribosylglycinamide <=> 5'-Phosphoribosyl-N-formylglycinamide. 10-Formyltetrahydrofolate + 5'-Phosphoribosylglycinamide <=> Tetrahydrofolate + 5'-Phosphoribosyl-N-formylglycinamide (R04325, EC 2.1.2.2). Catalysed by phosphoribosylglycinamide formyltransferase 1: KAQ61_01365. Alternatively: Formate + ATP + 5'-Phosphoribosylglycinamide <=> ADP + Orthophosphate + 5'-Phosphoribosyl-N-formylglycinamide (R06974, EC 6.3.1.21). Catalysed by phosphoribosylglycinamide formyltransferase 2: purT (KAQ61_02035).
Step 4: 5'-Phosphoribosyl-N-formylglycinamide <=> 2-(Formamido)-N1-(5'-phosphoribosyl)acetamidine. ATP + 5'-Phosphoribosyl-N-formylglycinamide + L-Glutamine + H2O <=> ADP + Orthophosphate + 2-(Formamido)-N1-(5'-phosphoribosyl)acetamidine + L-Glutamate (R04463, EC 6.3.5.3). Catalysed by phosphoribosylformylglycinamidine synthase: purL (KAQ61_10145).
Step 5: 2-(Formamido)-N1-(5'-phosphoribosyl)acetamidine <=> Aminoimidazole ribotide. ATP + 2-(Formamido)-N1-(5'-phosphoribosyl)acetamidine <=> ADP + Orthophosphate + Aminoimidazole ribotide (R04208, EC 6.3.3.1). Catalysed by phosphoribosylformylglycinamidine cyclo-ligase: KAQ61_11205.
Step 6: Aminoimidazole ribotide <=> 5-Carboxyamino-1-(5-phospho-D-ribosyl)imidazole. ATP + Aminoimidazole ribotide + HCO3- <=> ADP + Orthophosphate + 5-Carboxyamino-1-(5-phospho-D-ribosyl)imidazole (R07404, EC 6.3.4.18). Catalysed by 5-(carboxyamino)imidazole ribonucleotide synthase: KAQ61_16390.
Step 7: 5-Carboxyamino-1-(5-phospho-D-ribosyl)imidazole <=> 1-(5-Phospho-D-ribosyl)-5-amino-4-imidazolecarboxylate (R07405, EC 5.4.99.18). Catalysed by 5-(carboxyamino)imidazole ribonucleotide mutase: purE (KAQ61_16385).
Step 8: 1-(5-Phospho-D-ribosyl)-5-amino-4-imidazolecarboxylate <=> 1-(5'-Phosphoribosyl)-5-amino-4-(N-succinocarboxamide)-imidazole. ATP + 1-(5-Phospho-D-ribosyl)-5-amino-4-imidazolecarboxylate + L-Aspartate <=> ADP + Orthophosphate + 1-(5'-Phosphoribosyl)-5-amino-4-(N-succinocarboxamide)-imidazole (R04591, EC 6.3.2.6). Catalysed by phosphoribosylaminoimidazole-succinocarboxamide synthase: KAQ61_15845.
Step 9: 1-(5'-Phosphoribosyl)-5-amino-4-(N-succinocarboxamide)-imidazole <=> 1-(5'-Phosphoribosyl)-5-amino-4-imidazolecarboxamide. 1-(5'-Phosphoribosyl)-5-amino-4-(N-succinocarboxamide)-imidazole <=> Fumarate + 1-(5'-Phosphoribosyl)-5-amino-4-imidazolecarboxamide (R04559, EC 4.3.2.2). Catalysed by adenylosuccinate lyase: purB (KAQ61_16235).
Step 10: 1-(5'-Phosphoribosyl)-5-amino-4-imidazolecarboxamide <=> 1-(5'-Phosphoribosyl)-5-formamido-4-imidazolecarboxamide. 10-Formyltetrahydrofolate + 1-(5'-Phosphoribosyl)-5-amino-4-imidazolecarboxamide <=> Tetrahydrofolate + 1-(5'-Phosphoribosyl)-5-formamido-4-imidazolecarboxamide (R04560, EC 2.1.2.3). Catalysed by phosphoribosylaminoimidazolecarboxamide formyltransferase / IMP cyclohydrolase: purH (KAQ61_13105).
Step 11: 1-(5'-Phosphoribosyl)-5-formamido-4-imidazolecarboxamide <=> IMP. IMP + H2O <=> 1-(5'-Phosphoribosyl)-5-formamido-4-imidazolecarboxamide (R01127, EC 3.5.4.10). Catalysed by phosphoribosylaminoimidazolecarboxamide formyltransferase / IMP cyclohydrolase: purH.

## Heme biosynthesis, plants and bacteria, glutamate => heme (module M00121, complete in this genome)
Step 1: L-Glutamate <=> L-Glutamyl-tRNA(Glu). tRNA(Glu) + L-Glutamate + ATP <=> L-Glutamyl-tRNA(Glu) + Diphosphate + AMP (R05578, EC 6.1.1.17). Catalysed by glutamyl-tRNA synthetase: KAQ61_04900.
Step 2: L-Glutamyl-tRNA(Glu) <=> (S)-4-Amino-5-oxopentanoate. L-Glutamyl-tRNA(Glu) + NADPH + H+ <=> (S)-4-Amino-5-oxopentanoate + tRNA(Glu) + NADP+ (R04109, EC 1.2.1.70). Catalysed by glutamyl-tRNA reductase: KAQ61_00805.
Step 3: (S)-4-Amino-5-oxopentanoate <=> 5-Aminolevulinate. 5-Aminolevulinate <=> (S)-4-Amino-5-oxopentanoate (R02272, EC 5.4.3.8). Catalysed by glutamate-1-semialdehyde 2,1-aminomutase: hemL (KAQ61_13085).
Step 4: 5-Aminolevulinate <=> Porphobilinogen. 2 5-Aminolevulinate <=> Porphobilinogen + 2 H2O (R00036, EC 4.2.1.24). Catalysed by porphobilinogen synthase: hemB (KAQ61_17570).
Step 5: Porphobilinogen <=> Hydroxymethylbilane. 4 Porphobilinogen + H2O <=> Hydroxymethylbilane + 4 Ammonia (R00084, EC 2.5.1.61). Catalysed by hydroxymethylbilane synthase: hemC (KAQ61_11000).
Step 6: Hydroxymethylbilane <=> Uroporphyrinogen III. Hydroxymethylbilane <=> Uroporphyrinogen III + H2O (R03165, EC 4.2.1.75). Catalysed by uroporphyrinogen III methyltransferase / synthase: KAQ61_11010.
Step 7: Uroporphyrinogen III <=> Coproporphyrinogen III. Uroporphyrinogen III <=> Coproporphyrinogen III + 4 CO2 (R03197, EC 4.1.1.37). Catalysed by uroporphyrinogen decarboxylase: KAQ61_18055.
Step 8: Coproporphyrinogen III <=> Protoporphyrinogen IX. Coproporphyrinogen III + Oxygen <=> Protoporphyrinogen IX + 2 CO2 + 2 H2O (R03220, EC 1.3.3.3). Catalysed by coproporphyrinogen III oxidase: hemF (KAQ61_06345). Alternatively: Coproporphyrinogen III + 2 S-Adenosyl-L-methionine <=> Protoporphyrinogen IX + 2 CO2 + 2 L-Methionine + 2 5'-Deoxyadenosine (R06895, EC 1.3.98.3). Catalysed by oxygen-independent coproporphyrinogen III oxidase: hemN (KAQ61_04235).
Step 9: Protoporphyrinogen IX <=> Protoporphyrin. Protoporphyrinogen IX + 3 Acceptor <=> Protoporphyrin + 3 Reduced acceptor (R12605, EC 1.3.99.-). Catalysed by protoporphyrinogen IX oxidase: KAQ61_17575.
Step 10: Protoporphyrin <=> Heme. Protoporphyrin + Fe2+ <=> Heme + 2 H+ (R00310, EC 4.98.1.1). Catalysed by protoporphyrin/coproporphyrin ferrochelatase: KAQ61_10055.

## Lysine biosynthesis, succinyl-DAP pathway, aspartate => lysine (module M00016, complete in this genome)
Step 1: L-Aspartate <=> 4-Phospho-L-aspartate. ATP + L-Aspartate <=> ADP + 4-Phospho-L-aspartate (R00480, EC 2.7.2.4). Catalysed by aspartate kinase: KAQ61_10430.
